One subsystem of workspaceSIIIKEstillAddingMetsAndMBs12thSep (franciscozorrilla/Chalmers-iGEM2018), a genome-scale metabolic model of an organism or community that the file does not name: 3 reactions and 4 genes.

reaction | equation | compartment | EC | gene rule | PMID
2-aceto-2-hydroxybutanoate synthase | 2-oxobutanoate + H+ + pyruvate → (S)-2-acetyl-2-hydroxybutanoate + carbon dioxide | system | 2.2.1.6 | KQC41862.1 or (KQC45275.1 and KQC41862.1) | -
3-isopropylmalate dehydrogenase | (2R,3S)-3-isopropylmalate + NAD → (2S)-2-isopropyl-3-oxosuccinate + H+ + NADH | system | 1.1.1.85 | KQC45281.1 or KQC45797.1 | -
acetolactate synthase | H+ + 2 pyruvate → 2-acetyllactic acid + carbon dioxide | system | 2.2.1.6 | KQC41862.1 or (KQC45275.1 and KQC41862.1) | -

Genes: KQC41862.1, KQC45275.1, KQC45281.1, KQC45797.1

Subsystem: C5-Branched dibasic acid metabolism